Methane metabolism in Escherichia coli KTE182
Subsystem of AGORA2 Escherichia coli KTE182, a genome-scale metabolic model of Escherichia coli KTE182, version 2.01. It holds 5 reactions and 6 genes.

- D-arabino-6-Phospho-hex-3-ulose <-> D-Fructose 6-phosphate in the cytosol. 6-phospho-3-hexuloisomerase (EC 5.3.1.27), encoded by WP_000339042.1 or (A13A_RS01025 or WP_001149592.1).
- alpha,beta-Dihydroxyethyl-ThDP + formaldehyde <-> glycerone + H+ + Thiamine diphosphate in the cytosol. alpha,beta-Dihydroxyethyl-TPP:formaldehyde glycolaldehydetransferase, encoded by WP_001538379.1.
- formaldehyde + D-xylulose 5-phosphate(2-) <-> glycerone + Glyceraldehyde 3-phosphate in the cytosol. D-Xylulose-5-phosphate:formaldehyde glycolaldehydetransferase, encoded by WP_001538379.1.
- hydroxymethylglutathione + NAD+ <-> S-formylglutathionate(1-) + H+ + NADH in the cytosol. formaldehyde dehydrogenase (EC 1.1.1, 1.1.1.284), encoded by WP_000842109.1 or A13A_RS18210.
- S-(hydroxymethyl)glutathione(1-) + NADP+ <-> S-formylglutathionate(1-) + H+ + NADPH in the cytosol. S-(hydroxymethyl)glutathione:NADP+ oxidoreductase (EC 1.1.1.284), encoded by A13A_RS18210 or WP_000842109.1.